SRR9206445.asm1 (Gibbons-Lab/2021_microbiome_course_data), a genome-scale metabolic model of an organism or community that the file does not name: subsystems with one or two reactions
The model file names no subsystems; reactions are grouped by the subsystem or pathway that their identifiers have in BiGG, VMH, KEGG or MetaCyc, so a group may be only a fragment of its pathway.

Alternate Carbon
- H+ + L-Lactaldehyde + NADPH <=> 1,3-Propanediol + NADP+ in the cytosol. 1,3-propanediol dehydrogenase, encoded by k141_57_32.

Pantothenate and CoA biosynthesis
- 2-Dehydropantoate <=> 3-Methyl-2-oxobutanoate + Formaldehyde in the cytosol. 2-dehydropantoate formaldehyde-lyase (3-methyl-2-oxobutanoate-forming) (EC 2.1.2.11, 4.1.2.12), encoded by k141_58_57.
- Beta-Alanine + ATP + (R)-Pantoate => AMP + H+ + (R)-Pantothenate + Diphosphate in the cytosol. Pantoate---beta-alanine ligase (EC 6.3.2.1), encoded by k141_138_91.

Ubiquinone and other terpenoid-quinone biosynthesis
- 2-Oxoglutarate + H+ + Isochorismate <=> 2-Succinyl-6-hydroxy-2,4-cyclohexadiene-1-carboxylate + CO2 + Pyruvate in the cytosol. 2 succinyl 6 hydroxy 2 4 cyclohexadiene 1 carboxylate synthase (EC 2.2.1.9, 2.5.1.64, 4.1.1.71, 4.1.3.-, 4.2.99.20), encoded by k141_62_21.
- All-trans-Heptaprenyl diphosphate + Isopentenyl diphosphate => All-trans-Octaprenyl diphosphate + Diphosphate in the cytosol. R05611, encoded by k141_92_6.

Benzoate degradation
- CoA + 3-Oxoadipyl-CoA => Acetyl-CoA + Succinyl-CoA in the cytosol. 3-oxoadipyl-CoA thiolase (EC 2.3.1.16, 2.3.1.174), no gene assigned.
- 4-Carboxymuconolactone + H+ => 5-Oxo-4,5-dihydrofuran-2-acetate + CO2 in the cytosol. 4 carboxymuconolactone decarboxylase (EC 4.1.1.44), encoded by k141_79_107.

Alternate Carbon, Butanediol Metabolism
- R Acetoin + CoA + NAD+ => Acetaldehyde + Acetyl-CoA + H+ + NADH in the cytosol. Acetoin dehydrogenase, encoded by k141_114_27 and k141_36_15.

aminophosphonate metabolism
- 2-Aminoethylphosphonate + Pyruvate => Phosphonoacetaldehyde + L-Alanine + H+ in the cytosol. 2 aminoethylphosphonate pyruvate transaminase (EC 2.6.1.37), encoded by k141_76_4.
- Phosphonoacetaldehyde + H2O => Acetaldehyde + Phosphate in the cytosol. Phosphonoacetaldehyde hydrolase (EC 3.11.1.1), encoded by k141_32_9.

Coenzymes and prosthetic groups
- 5-amino-1-(5-phospho-D-ribosyl)imidazole + H2O => 4-Amino-5-hydroxymethyl-2-methylpyrimidine + Glycolaldehyde + 0.5 O2 + Phosphate in the cytosol. 4 amino 5 hydroxymethyl 2 methylpyrimidine synthetase, encoded by k141_58_6.
- Dethiobiotin + 2 Sulfur => Biotin + Hydrogen sulfide in the cytosol. Biotin synthase (EC 2.8.1.6), encoded by k141_79_58.

Amino acid metabolism: Cysteine and Methionine metabolism
- O Acetyl L homoserine + Hydrogen sulfide => Acetate + L-Homocysteine + H+ in the cytosol. O-aceytlhomoserine thiol lyase, encoded by k141_86_5.

Purine metabolism (De novo)
- 5-amino-1-(5-phospho-D-ribosyl)imidazole + ATP + CO2 + H2O => 5-amino-1-(5-phospho-D-ribosyl)imidazole-4-carboxylate + ADP + 2 H+ + Phosphate in the cytosol. Phosphoribosylaminoimidazole carboxylase  ATP dependent, encoded by k141_45_3.
- ATP + Glycine + 5-Phospho-beta-D-ribosylamine <=> ADP + N1-(5-Phospho-D-ribosyl)glycinamide + H+ + Phosphate in the cytosol. Phosphoribosylamine---glycine ligase (EC 6.3.4.13), encoded by k141_92_15.

IMP Biosynthesis
- 5-amino-1-(5-phospho-D-ribosyl)imidazole + CO2 <=> 5-amino-1-(5-phospho-D-ribosyl)imidazole-4-carboxylate + H+ in the cytosol. Phosphoribosylaminoimidazole carboxylase (EC 4.1.1.21), encoded by k141_45_3 or (k141_45_3 and k141_58_63).

Glycerolipid metabolism
- D-Glyceraldehyde + H+ + NADPH <=> Glycerol + NADP+ in the cytosol. Alcohol dehydrogenase  glycerol  NADP (EC 1.1.1.2, 1.1.1.21, 1.1.1.372, 1.1.1.72), encoded by k141_47_28 or k141_79_118.

beta-Alanine metabolism
- L-Carnosine + H2O => Beta-Alanine + L-Histidine in the cytosol. Nalpha-(beta-alanyl)-L-histidine hydrolase IR, encoded by k141_55_34 or k141_95_12.
- Beta-Alanine + Pyruvate <=> L-Alanine + Malonate semialdehyde in the cytosol. B alanine pyruvate aminotransferase (EC 2.6.1.18), encoded by k141_79_58.

Alanine, aspartate and glutamate metabolism
- L-Aspartate + H+ => L-Alanine + CO2 in the cytosol. Aspartate 4-decarboxylase (EC 4.1.1.12), encoded by k141_58_93.

Cell Envelope Biosynthesis, Cellulose Metabolism
- Cellobiose + H2O => 2 D-Glucose in the periplasm. Beta glucosidase  periplasmic, encoded by k141_98_3.

ROS Detoxification
- 2 Hydrogen peroxide => 2 H2O + O2 in the cytosol. Catalase (EC 1.11.1.21, 1.11.1.6), encoded by k141_100_11.
- 2 H+ + 2 Superoxide anion => Hydrogen peroxide + O2 in the cytosol. Superoxide dismutase (EC 1.15.1.1), encoded by k141_58_11.

Other function
- Choline + FAD => Betaine aldehyde + FADH2 in the cytosol. Choline dehydrogenase  FAD dependent (EC 1.1.99.1), encoded by k141_47_28.

Alternate Carbon and Nitrogen source, D Amino acids Metabolism
- FAD + H2O + D-Methionine => 2-keto-4-methylthiobutyrate + FADH2 + Ammonium in the cytosol. D Amino acid dehydrogenase  D met, no gene assigned.

Pyrimidine Biosynthesis
- NADH + Orotate + H+ => (S)-Dihydroorotate + NAD+ in the cytosol. Dihydoorotic acid dehydrogenase (EC 1.3.1.14), encoded by k141_130_82.

Alternate Carbon, Ascorbate and Aldarate Metabolism
- 2,5-diketo-D-gluconate + H+ + NADPH => 2-Dehydro-D-gluconate + NADP+ in the cytosol. 2 5 diketo D gluconate reductase, encoded by k141_79_118.

Pyrimidine catabolism
- 5,6-dihydrouracil + NADP+ <=> H+ + NADPH + Uracil in the cytosol. Dihydrouracil dehydrogenase (NADP) (EC 1.3.1.2), encoded by k141_130_82 or (k141_130_82 and k141_138_89).

Methionine Salvage
- 2,3-diketo-5-methylthio-1-phosphopentane + H2O => 1,2-Dihydroxy-5-(methylthio)pent-1-en-3-one + Phosphate in the cytosol. Enolase-phosphatase E1 (EC 3.1.3.77), no gene assigned.

Methane metabolism
- Formate + NAD+ => CO2 + NADH in the cytosol. Formate dehydrogenase (EC 1.2.1.2), encoded by k141_127_140 or k141_91_125.

Phosphate and sulfur
- Flavin mononucleotide reduced C17H21N4O9P + O2 + Taurine => Aminoacetaldehyde C2H5NO + FMN C17H19N4O9P + H2O + H+ + Sulfite in the cytosol. FMN dependent monooxygenase  taurine, no gene assigned.

Photosynthesis
- 2 Reduced ferredoxin + H+ + NADP+ <=> 2 Oxidized ferredoxin + NADPH in the cytosol. Ferredoxin---NADP+ reductase (EC 1.18.1.2), encoded by k141_57_13.
- H+ + NADPH + 0.5 O2 => H2O + NADP+ in the cytosol. Mehler reaction (EC 1.6.3.2), encoded by k141_10_45.

Cholesterol metabolism
- Farnesyl diphosphate + Isopentenyl diphosphate => Geranylgeranyl diphosphate + Diphosphate in the cytosol. Farnesyltranstransferase (EC 2.5.1.29), encoded by k141_5_26 or k141_83_47 or k141_92_6.

Lysine degradation
- Glutaryl-CoA mitochondria <=> Crotonoyl-CoA + CO2 + H+ in the cytosol. GCDH, no gene assigned.

Glucan Metabolism
- Beta-1,3/1,4-glucan (Barley, n=4, Glc beta1->3,4 Glc) + 3 H2O => 4 D-Glucose in the cytosol. Glucan hydrolysis by beta-1,4- and beta-1,3 glucosidase, encoded by k141_127_170 or k141_51_78 or k141_68_49.
- Beta-1,3/1,4-glucan (Barley, n=6, Glc beta1->3,4 Glc) + 5 H2O => 6 D-Glucose in the cytosol. Glucan hydrolysis by beta-1,4- and beta-1,3 glucosidase, encoded by k141_127_170 or k141_51_78 or k141_68_49.

Photorespiration/Glyoxylate Degredation
- Glyoxylate + H+ + NADH + Ammonium => Glycine + H2O + NAD+ in the cytosol. Gylcine dehydrogenase (deamidating), encoded by k141_33_43.

Calvin cycle/Pentose phosphate pathway
- (R)-S-Lactoylglutathione <=> Reduced glutathione + Methylglyoxal in the cytosol. Glyoxalase I; Ni-dependent (EC 4.4.1.5), encoded by k141_33_69.

Glutathione metabolism
- 2 Reduced glutathione + Hydrogen peroxide => Oxidized glutathione + 2 H2O in the cytosol. Glutathione peridoxase (EC 1.11.1.9), encoded by k141_49_2 or k141_51_91.

Hydrogen production
- H+ + NADPH <=> Hydrogen + NADP+ in the cytosol. Bidirectional [NiFe] Hydrogenase (EC 1.12.1.3, 1.12.1.5), encoded by k141_127_140 and k141_127_142.

Nitrite metabolism
- 2 H+ + Hydroxylamine + NADH <=> H2O + NAD+ + Ammonium in the cytosol. Hydroxylamine reductase (EC 1.7.1.10, 1.7.99.1), encoded by k141_58_46.
- Nitrate + Reduced thioredoxin => H2O + Nitrite + Oxidized thioredoxin in the cytosol. NTRARz, encoded by k141_51_91.

Teichoic acid biosynthesis
- All trans Hexaprenyl diphosphate + Isopentenyl diphosphate => All-trans-Heptaprenyl diphosphate + Diphosphate in the cytosol. Trans-hexaprenyltranstransferase (EC 2.5.1.-), encoded by k141_92_6.

Tyrosine metabolism
- 2-Hydroxyhepta-2-4-dienedioate <=> 2-Oxohept-3-ene-1,7-dioate in the cytosol. 2-hydroxyhepta-2,4-diene-1,7-dioate isomerase, encoded by k141_69_52.
- 2-Oxohept-3-ene-1,7-dioate + H2O => 2,4-Dihydroxyhept-2-enedioate in the cytosol. 2-oxo-hept-3-ene-1,7-dioate hydratase (EC 4.2.1.-), no gene assigned.

Sulfite metabolism
- Mercaptopyruvate + Sulfite => Pyruvate + Thiosulfate in the cytosol. 3-Mercaptopyruvate:Cyanide Sulfurtransferase, no gene assigned.

Aromatic Compounds Degradation, Toluene Pathway
- 4-Hydroxy-2-oxohexanoic acid => Propanal + Pyruvate in the cytosol. 4-hydroxy-2-oxopentanoate aldolase(p-xylene) (EC 4.1.2.n4, 4.1.3.39, 4.1.3.43), no gene assigned.

Citrate cycle (TCA cycle)
- Isocitrate + NAD+ <=> 2-Oxoglutarate + CO2 + NADH in the cytosol. Isocitrate dehydrogenase (NAD) (EC 1.1.1.286, 1.1.1.41), encoded by k141_83_35.

Fatty acid elongation
- Acetyl-CoA + 20 H+ + 7 Malonyl CoA + 14 NADPH => 7 CO2 + 8 CoA + 6 H2O + Hexadecanoate (n-C16:0) + 14 NADP+ in the cytosol. B-ketoacyl synthetase (palmitate, n-C16:0) (EC 2.3.1.41, 2.3.1.85), encoded by (k141_68_103 and k141_69_4) or (k141_17_32 and k141_47_24 and k141_68_103) or (k141_17_32 and k141_30_70 and k141_47_24 and k141_68_103 and k141_69_4).

Channel-type facilitator
- H+ [extracellular space] + Potassium [cytosol] => H+ [cytosol] + Potassium [extracellular space]. Potassium transport out via proton antiport, encoded by k141_55_51.
- Zinc [extracellular space] => Zinc [cytosol]. Cation Diffusion Facilitator (Cdf) Tcdb:2.A.4.2.3, encoded by k141_117_2 or k141_27_13 or k141_47_79.

L-alpha-aminoadipic acid (L-AAA) biosynthesis
- 2-Oxoglutarate + L-Lysine <=> L 2 Aminoadipate 6 semialdehyde + L-Glutamate in the cytosol. R00457, no gene assigned.

Laminarine Metabolism
- H2O + Laminaribiose => 2 D-Glucose in the cytosol. Laminaribiase, encoded by k141_127_170 or k141_68_49.

Membrane Metabolism
- ATP + (R)-3-Hydroxybutanoate + 2 L-Lysine + 2 NADP+ + 3.5 O2 + Octanoyl-CoA (n-C8:0CoA) + Salicylate + L-Serine => ADP + Carboxymycobactin T (R=8 carbon, final carbon is carboxyl group) + CO2 + CoA + 5 H2O + 2 H+ + 2 NADPH + Phosphate in the cytosol. MCBTS3, encoded by k141_17_32.

Cofactor and Prosthetic Group Biosynthesis, Terpenoid backbone biosynthesis
- 2-C-methyl-D-erythritol 4-phosphate + CTP + H+ => 4-(cytidine 5'-diphospho)-2-C-methyl-D-erythritol + Diphosphate in the cytosol. 2-C-methyl-D-erythritol 4-phosphate cytidylyltransferase, encoded by k141_9_35.

Cell Wall/Membrane/Envelope Metabolism
- H2O + 1D-myo-Inositol 1-phosphate => Myo-Inositol + Phosphate in the cytosol. Myo-inositol 1-phosphatase, encoded by k141_80_13.
- Phosphoenolpyruvate + UDP-N-acetyl-D-glucosamine => Phosphate + UDP-N-acetyl-3-O-(1-carboxyvinyl)-D-glucosamine in the cytosol. UDP-N-acetylglucosamine 1-carboxyvinyltransferase, encoded by k141_38_5.

Cofactor biosynthesis: Folate biosynthesis
- 2 H+ + 5,10-Methylenetetrahydrofolate + NADPH => 5-Methyltetrahydrofolate + NADP+ in the cytosol. 5, 10 methylenetetrahydrofolate reductase NADPH (EC 1.5.1.20), encoded by k141_127_85 or k141_65_25.

Respiratory chain
- 3 H+ [cytosol] + Menaquinone 6 [cytosol] + NADPH [cytosol] => 2 H+ [extracellular space] + Menaquinol 6 [cytosol] + NADP+ [cytosol]. NDH 1, encoded by k141_127_141 and k141_55_49 and k141_55_51 and k141_55_55 and k141_55_57 and k141_55_58.

Other
- H+ + Ammonia <=> Ammonium in the cytosol. Ammomnium proton dissociation, spontaneous (no gene).

Biomass and maintenance functions
- ATP + H2O => ADP + H+ + Phosphate in the cytosol. Nucleoside-triphosphatase (ATP) (EC 3.6.1.15, 3.6.1.3, 3.6.1.5, 3.6.1.8, 3.6.3.1, 3.6.3.10, 3.6.3.11, 3.6.3.12, 3.6.3.14, 3.6.3.15, 3.6.3.16, 3.6.3.17, 3.6.3.18, 3.6.3.19, 3.6.3.2, 3.6.3.20, 3.6.3.21, 3.6.3.22, 3.6.3.23, 3.6.3.24, 3.6.3.25, 3.6.3.26, 3.6.3.27, 3.6.3.28, 3.6.3.29, 3.6.3.3, 3.6.3.30, 3.6.3.31, 3.6.3.32, 3.6.3.33, 3.6.3.34, 3.6.3.35, 3.6.3.36, 3.6.3.37, 3.6.3.38, 3.6.3.39, 3.6.3.4, 3.6.3.40, 3.6.3.41, 3.6.3.42, 3.6.3.43, 3.6.3.44, 3.6.3.46, 3.6.3.47, 3.6.3.48, 3.6.3.49, 3.6.3.5, 3.6.3.50, 3.6.3.51, 3.6.3.52, 3.6.3.53, 3.6.3.54, 3.6.3.6, 3.6.3.7, 3.6.3.8, 3.6.3.9, 3.6.4.1, 3.6.4.10, 3.6.4.11, 3.6.4.12, 3.6.4.13, 3.6.4.2, 3.6.4.3, 3.6.4.4, 3.6.4.5, 3.6.4.6, 3.6.4.7, 3.6.4.8, 3.6.4.9), encoded by k141_11_11 or k141_61_6.
- ATP + H2O => ADP + H+ + Phosphate in the cytosol. ATP maintenance requirement (EC 3.6.1.15, 3.6.1.3, 3.6.1.5), no gene assigned.

Aromatic Acid Breakdown
- 5-Carboxy-2-oxohept-3-enedioate + H+ => 2-Hydroxyhepta-2-4-dienedioate + CO2 in the cytosol. OPET decarboxylase, encoded by k141_69_52.

Gluconeogenesis
- H+ + Lipoamide + Pyruvate => S-Acetyldihydrolipoamide + CO2 in the cytosol. Pyruvate dehydrogenase (lipoamide) (EC 1.2.4.1), encoded by k141_36_14.
- S-Acetyldihydrolipoamide + CoA <=> Acetyl-CoA + Dihydrolipoamide in the cytosol. Pyruvate dehydrogenase (dihydrolipoamide) reversible (EC 2.3.1.12, 2.3.1.168), encoded by k141_36_14.

Phenylalanine metabolism
- H2O + O2 + Phenethylamine => Hydrogen peroxide + Ammonium + Phenylacetaldehyde in the cytosol. Phenethylamine oxidase (EC 1.4.3.21, 1.4.3.22, 1.4.3.4, 1.4.3.6), no gene assigned.

Aromatic Compounds Degradation, Phenylacetyl CoA Catabolom
- H2O + Phenethylamine + Pyrroloquinoline-quinone => Ammonium + Phenylacetaldehyde + Reduced pyrroloquinoline-quinone in the periplasm. Phenethylamine pqq  oxidoreductase  deaminating, no gene assigned.

Inorganic polyphosphates metabolism
- 47 GDP + Polyphosphate 50 => 47 GTP + Inorganic triphosphate in the cytosol. Polyphosphate utilization  GDP dependent, encoded by k141_57_37.
- 47 ATP + Inorganic triphosphate <=> 47 ADP + Polyphosphate 50 in the cytosol. Polyphosphate kinase  PolyP synthesis, encoded by k141_57_37.

CoA Biosynthesis
- D-4'-Phosphopantothenate + ATP + L-Cysteine => N-((R)-4-Phosphopantothenoyl)-L-cysteine + AMP + H+ + Diphosphate in the cytosol. 4'-Phosphopantothenate:L-cysteine ligase (EC 6.3.2.5), encoded by k141_124_19.

Translation
- Alpha-D-Ribose 5-phosphate + Uracil => H2O + Pseudouridine 5 phosphate in the cytosol. Pseudouridylate synthase, encoded by k141_5_40.

Vitamin B6 metabolism
- O2 + Pyridoxine => Hydrogen peroxide + Pyridoxal in the cytosol. Pyridoxine oxidase (EC 1.1.3.12, 1.4.3.5), encoded by k141_33_66.

Pyridoxine Metabolism
- 2 Hydrogen peroxide + Pyridoxamine => 2 H2O + Ammonium + 0.5 O2 + Pyridoxal in the cytosol. Pyridoxal oxidase (EC 1.4.3.5), encoded by k141_33_66.

Raffinose Metabolism
- H2O + Raffinose => D-Fructose + Melibiose in the cytosol. Raffinose hydrolyzing enzyme (EC 3.2.1.26), encoded by k141_131_3 or k141_67_5.

Glycogen and sucrose metabolism
- D-Fructose 6-phosphate + UDPglucose => H+ + Sucrose 6-phosphate + UDP in the cytosol. Sucrose phosphate synthase (EC 2.4.1.14), encoded by k141_91_95.

FUM transport
- Fumarate [extracellular space] + Succinate [cytosol] <=> Fumarate [cytosol] + Succinate [extracellular space]. Succinate:fumarate antiporter, encoded by k141_51_150.

Thiamin Biosynthesis
- L-Cysteine + 1-deoxy-D-xylulose + L-Tyrosine => 4-Hydroxy-benzyl alcohol + 4-Methyl-5-(2-hydroxyethyl)-thiazole + CO2 + H2O + 2 H+ + Ammonium + Pyruvate in the cytosol. THZSN, encoded by k141_58_4.

Tryptophan metabolism
- 2-Oxoglutarate + L-Tryptophan <=> L-Glutamate + Indolepyruvate in the cytosol. Tryptophan transaminase (EC 2.6.1.27), encoded by k141_58_93 or k141_68_121 or k141_79_23 or k141_82_11 or k141_9_47.

Aminosugar metabolism
- H2O + UDP-N-acetyl-D-glucosamine <=> N-Acetyl-D-mannosamine + H+ + UDP in the cytosol. UDP-N-acetyl-D-glucosamine 2-epimerase (Hydrolysis) (EC 3.2.1.183, 5.1.3.14, 5.1.3.7), encoded by k141_137_6 or k141_29_20 or k141_38_63 or k141_91_173 or k141_91_71.
- UDP-N-acetyl-D-glucosamine <=> UDP-N-acetyl-D-galactosamine in the cytosol. UDP-N-acetylglucosamine 4-epimerase (EC 5.1.3.2, 5.1.3.7), encoded by k141_75_41 or k141_91_173.